Pathway: Degradation of flavonoids - Serratia sp. Tan611
KEGG pathway sert00946
Organism: Serratia sp. Tan611 (Prokaryotes > Bacteria > Enterobacteria > Serratia)
Derived from the reference map by orthology, which does not show that the pathway is active here.
Only part of this genome's gene assignments is listed here.
Class: Metabolism > Biosynthesis of other secondary metabolites

[Reactions]
* Daidzin => Daidzein. Daidzin + H2O <=> Daidzein + beta-D-Glucose (R13051, EC 3.2.1.21). Catalysed by beta-glucosidase: bglX (TAN611_1355).
* Genistin => Genistein. Genistin + H2O <=> Genistein + beta-D-Glucose (R13052, EC 3.2.1.21). Catalysed by beta-glucosidase: bglX.
* Isoquercitrin => Quercetin. Isoquercitrin + H2O <=> Quercetin + beta-D-Glucose (R13065, EC 3.2.1.21). Catalysed by beta-glucosidase: bglX.
* Naringenin 7-O-beta-D-glucoside => Naringenin. Naringenin 7-O-beta-D-glucoside + H2O <=> Naringenin + beta-D-Glucose (R13081, EC 3.2.1.21). Catalysed by beta-glucosidase: bglX.
